One subsystem of Lactobacillus_SEED_model (SizheQiu/LbPtEPS), a genome-scale metabolic model of an organism or community that the file does not name: 3 reactions and 2 genes.
The model file names no subsystems; reactions are grouped by the subsystem or pathway that their identifiers have in BiGG, VMH, KEGG or MetaCyc, so a group may be only a fragment of its pathway.

1. L-3-Aminobutyryl-CoA ammonia-lyase, EC 4.3.1.14
   L-3-Aminobutyryl-CoA <-> NH3 + H+ + Crotonyl-CoA  (cytosol_0)
   Genes: 1_2330

2. 6-Amino-2-oxohexanoate cyclation
   2-Oxo-6-aminocaproate -> H2O + H+ + delta1-Piperideine-2-carboxylate  (cytosol_0)
   Genes: unknown gene

3. N2 D 1 carboxylethyl L lysine NADP plus oxidoreductase L lysine forming, EC 1.5.1.16
   H2O + NADP + Lysopine <-> NADPH + Pyruvate + L-Lysine + H+  (cytosol_0)
   Genes: 1_461

Subsystem: Lysine degradation